Thiamine metabolism in Mycobacterium abscessus 3A 0930 R
Subsystem of AGORA2 Mycobacterium abscessus 3A 0930 R, a genome-scale metabolic model of Mycobacterium abscessus 3A 0930 R, version 2.01. It holds 12 reactions and 20 genes.
Reactions are grouped by the subsystem they have in other AGORA2 strains.

reaction | equation | compartment | EC | gene rule | PMID
4-amino-5-hydroxymethyl-2-methylpyrimidine synthetase | 5-amino-1-(5-phospho-D-ribosyl)imidazole + H2O -> 4-Amino-5-hydroxymethyl-2-methylpyrimidine + glycolaldehyde + 0.5 O2 + phosphate | cytoplasm | - | HJ98_RS04380 | -
hydroxymethylpyrimidine kinase (ATP) | 4-Amino-5-hydroxymethyl-2-methylpyrimidine + ATP -> 4-Amino-2-methyl-5-phosphomethylpyrimidine + ADP + H+ | cytoplasm | 2.7.1.49 | HJ98_RS04375 | -
phosphomethylpyrimidine kinase | 4-Amino-2-methyl-5-phosphomethylpyrimidine + ATP -> 2-Methyl-4-amino-5-hydroxymethylpyrimidine diphosphate + ADP | cytoplasm | 2.7.4.7 | 1001720.3.4409_18.peg | -
thiamine-phosphate diphosphorylase | 2-Methyl-4-amino-5-hydroxymethylpyrimidine diphosphate + 4-Methyl-5-(2-phosphoethyl)-thiazole + H+ -> Diphosphate + Thiamin monophosphate | cytoplasm | 2.5.1.3 | HJ98_RS04265 | -
thiamine-phosphate kinase | ATP + Thiamin monophosphate -> ADP + Thiamine diphosphate | cytoplasm | 2.7.4.16 | HJ98_RS09175 | -
Thiamine-phosphate diphosphorylase | 2-Methyl-4-amino-5-hydroxymethylpyrimidine diphosphate + 4-Methyl-5-[2-(phosphonooxy)ethyl]-1,3-thiazole-2-carboxylate + 2 H+ <-> CO2 + Diphosphate + Thiamin monophosphate | cytoplasm | - | 1001720.3.4431_5.peg | -
4-amino-2-methyl-5-phosphomethylpyrimidine synthetase | 5-amino-1-(5-phospho-D-ribosyl)imidazole + H2O + NAD+ -> 4-Amino-2-methyl-5-phosphomethylpyrimidine + 2 Formate + 3 H+ + NADH | cytoplasm | - | - | -
4-amino-2-methyl-5-phosphomethylpyrimidine synthetase | 5-amino-1-(5-phospho-D-ribosyl)imidazole + S-Adenosyl-L-methionine -> 4-Amino-2-methyl-5-phosphomethylpyrimidine + carbon monoxide + 5-Deoxyadenosine + Formate + 2 H+ + L-methionine | cytoplasm | - | 1001720.3.4408_16.peg | -
Glycine oxidase | Glycine + O2 -> Hydrogen peroxide + Iminoglycine | cytoplasm | 1.4.3.19 | 1001720.3.4430.peg | -
Thiazole synthase | 1-deoxy-D-xylulose 5-phosphate + Iminoglycine + Thiocarboxy-[ThiS protein] <-> 2-[(2R,5Z)-2-Carboxy-4-methylthiazol-5(2H)-ylidene]ethyl phosphate + 2 H2O + H+ + [ThiS protein] | cytoplasm | - | 1001720.3.4428.peg | -
Glycine oxidase | Glycine + H2O + O2 -> glyoxylate + Hydrogen peroxide + Ammonium | cytoplasm | 1.4.3.19, 1.4.3.3 | HJ98_RS04270 | -
thiazole phosphate synthesis | ATP + L-cysteine + 1-deoxy-D-xylulose 5-phosphate + L-tyrosine -> 4-Hydroxy-benzyl alcohol + 4-Methyl-5-(2-phosphoethyl)-thiazole + L-alanine + AMP + CO2 + H2O + H+ + Diphosphate | cytoplasm | - | HJ98_RS07950 and (HJ98_RS24065 or HJ98_RS02050 or HJ98_RS20225 or HJ98_RS23065 or HJ98_RS24975 or HJ98_RS25015 or HJ98_RS08795) and unknown gene and HJ98_RS04280 and HJ98_RS04275 and unknown gene | -

Genes: HJ98_RS04380, 1001720.3.4408_16.peg, 1001720.3.4428.peg, 1001720.3.4430.peg, HJ98_RS04270, HJ98_RS04375, 1001720.3.4409_18.peg, HJ98_RS07950, HJ98_RS24065, HJ98_RS02050, HJ98_RS20225, HJ98_RS23065, HJ98_RS24975, HJ98_RS25015, HJ98_RS08795, HJ98_RS04280, HJ98_RS04275, HJ98_RS09175, HJ98_RS04265, 1001720.3.4431_5.peg